Exchange and demand reactions in an organism or community that the file does not name
Subsystem of MEint2297_SEED_model (joshamilton/Hamilton_acI_2017), a genome-scale metabolic model of an organism or community that the file does not name. It holds 52 reactions.

Boundary reactions, extracellular_0, both ways: met-L-ala-L; L-Valine; Ala-Leu; Gly-Cys; Phosphate; Gly-Tyr; Spermidine; Glycerol-3-phosphate; K+; Cys-Gly; ala-L-glu-L; gly-asp-L; Ala-His; Gly-Leu; ala-L-asp-L; Maltohexaose; Ala-Gln; L-Isoleucine; NH3; L-Leucine; HYXN; Fe2+; Cl-; BIOT; gly-glu-L; Gly-Gln; gly-asn-L; Cd2+; Amylotriose; Cytosine; Hg2+; Sulfate; L-alanylglycine; Thiamin; Na+; Gly-Met; Uracil; Cu2+; Pb; Maltose; Gly-Phe; Urea; Putrescine; ala-L-Thr-L; gly-pro-L; Allantoin; Mg; fe3; H2O; CO2; O2.
Boundary reactions, cytosol_0, both ways: Biomass.